GCA_000026225.1 (dienerlab/2026_strain_course): 6-hydroxymethyl-dihydropterin diphosphate biosynthesis I
Organism: an organism or community that the file does not name
10 reactions and 4 genes.

1. GTP 7,8-8,9-dihydrolase, EC 3.5.4.16
   H2O + GTP → 2 H+ + Formate + 7,8-Dihydroneopterin 3'-triphosphate  (cytosol)
   Genes: CU928158_2_2126
   KEGG R00424; MetaNetX MNXR100453

2. formamidopyrimidine nucleoside triphosphate amidohydrolase, EC 3.5.4.16
   H2O + Formamidopyrimidine nucleoside triphosphate ⇌ H+ + Formate + 2,5-Diaminopyrimidine nucleoside triphosphate  (cytosol)
   Genes: CU928158_2_2126
   MetaNetX MNXR105382

3. 2,5-Diaminopyrimidine nucleoside triphosphate mutase, EC 3.5.4.16
   2,5-Diaminopyrimidine nucleoside triphosphate ⇌ 2,5-Diamino-6-(5'-triphosphoryl-3',4'-trihydroxy-2'-oxopentyl)- amino-4-oxopyrimidine  (cytosol)
   Genes: CU928158_2_2126
   KEGG R05048; MetaNetX MNXR105383

4. 2-Amino-4-hydroxy-6-(erythro-1,2,3-trihydroxypropyl) dihydropteridine triphosphate hydrolase, EC 3.5.4.16
   2,5-Diamino-6-(5'-triphosphoryl-3',4'-trihydroxy-2'-oxopentyl)- amino-4-oxopyrimidine → H2O + 7,8-Dihydroneopterin 3'-triphosphate  (cytosol)
   Genes: CU928158_2_2126
   KEGG R04639; MetaNetX MNXR105370

5. Dihydroneopterin triphosphate pyrophosphatase, EC 3.6.1.67
   H2O + 7,8-Dihydroneopterin 3'-triphosphate → PPi + H+ + Dihydroneopterin phosphate  (cytosol)
   Genes: CU928158_2_1125
   KEGG R04638; MetaNetX MNXR97680

6. Dihydroneopterin monophosphate dephosphorylase, EC 3.6.1.-
   Phosphate + Dihydroneopterin ⇌ H2O + Dihydroneopterin phosphate  (cytosol)
   MetaNetX MNXR97679

7. GTP 8,9-hydrolase, EC 3.5.4.16
   H2O + GTP → H+ + Formamidopyrimidine nucleoside triphosphate  (cytosol)
   Genes: CU928158_2_2126
   MetaNetX MNXR105308

8. 2-amino-4-hydroxy-6-(D-erythro-1,2,3-trihydroxypropyl)-7,8-dihydropteridine glycolaldehyde-lyase, EC 4.1.2.25
   Dihydroneopterin → Glycolaldehyde + 6-hydroxymethyl dihydropterin  (cytosol)
   Genes: CU928158_2_2854
   MetaNetX MNXR97415

9. ATP:2-amino-4-hydroxy-6-hydroxymethyl-7,8-dihydropteridine 6'-pyrophosphotransferase, EC 2.7.6.3
   ATP + 6-hydroxymethyl dihydropterin → H+ + AMP + 2-Amino-4-hydroxy-6-hydroxymethyl-7-8-dihydropteridinediphosphate  (cytosol)
   Genes: CU928158_2_158
   KEGG R03503; MetaNetX MNXR100694

10. 2-amino-4-hydroxy-6-hydroxymethyldihydropteridine diphosphokinase, EC 2.7.6.3
   ATP + 2-amino-6-[1-hydroxyethyl]-7-methyl-7,8-dihydropterin → 2 H+ + AMP + [1-(2-amino-7-methyl-4-oxo-7,8-dihydro-3H-pteridin-6-yl)]ethyl diphosphate  (cytosol)
   Genes: CU928158_2_158